LWP-GS in an organism or community that the file does not name
Subsystem of BO (cumbof/muODE), a genome-scale metabolic model of an organism or community that the file does not name. It holds 3 reactions and 2 genes.

- ATP + Formate + Tetrahydrofolate => ADP + Phosphate + 10-Formyltetrahydrofolate in the cytosol. Formate:tetrahydrofolate ligase (ADP-forming) (EC 6.3.4.3), encoded by CP012938_1_894.
- H2O + 5-10-Methenyltetrahydrofolate <=> H+ + 10-Formyltetrahydrofolate in the cytosol. 5,10-Methenyltetrahydrofolate 5-hydrolase(decyclizing) (EC 3.5.4.9), encoded by CP012938_1_1656.
- NADP + 5-10-Methylenetetrahydrofolate <=> NADPH + 5-10-Methenyltetrahydrofolate in the cytosol. 5,10-methylenetetrahydrofolate:NADP+ oxidoreductase (EC 1.5.1.5), encoded by CP012938_1_1656.

Genes: CP012938_1_894, CP012938_1_1656